Glycerophospholipid metabolism in Streptococcus infantarius (strain CJ18)
Subsystem of Path2Models BMID000000140752, a genome-scale metabolic model of Streptococcus infantarius (strain CJ18). It holds 13 reactions and 8 genes.
The model assigns no subsystems; reactions are grouped by the KEGG pathway of their KEGG reaction, so a group may be only a fragment of its pathway. Arrows are two-way because the pipeline did not curate directions.

1. sn-Glycero-3-phosphoethanolamine glycerophosphohydrolase (MNXR2803_i), EC 3.1.4.2, 3.1.4.46
   H2O + sn-glycero-3-phosphoethanolamine zwitterion <-> H(+) + ethanolamine + sn-glycerol 3-phosphate(2-)  (intracellular)
   Genes: Sinf_1603

2. acyl-CoA:sn-glycerol-3-phosphate 1-O-acyltransferase (MNXR6027_i), EC 2.3.1.15
   CoA + 1-acyl-sn-glycerol 3-phosphate <-> acyl-CoA + sn-glycerol 3-phosphate(2-)  (intracellular)
   Genes: Sinf_0741

3. acyl-CoA:1-acyl-sn-glycerol-3-phosphate 2-O-acyltransferase (MNXR7806_i), EC 2.3.1.51
   a 1,2-diacylglycerol-3-phosphate + CoA <-> 1-acyl-sn-glycerol 3-phosphate + acyl-CoA  (intracellular)
   Genes: Sinf_0540

4. sn-Glycerol-3-phosphate:NAD+ 2-oxidoreductase (MNXR2438_i), EC 1.1.1.261, 1.1.1.8, 1.1.1.94
   H(+) + NADH(2-) + glycerone phosphate <-> sn-glycerol 3-phosphate(2-) + NAD(+)  (intracellular)
   Genes: Sinf_1834

5. sn-Glycerol-3-phosphate:NADP+ 2-oxidoreductase (MNXR2439_i), EC 1.1.1.261, 1.1.1.94
   H(+) + NADPH + glycerone phosphate <-> NADP(+) + sn-glycerol 3-phosphate(2-)  (intracellular)
   Genes: Sinf_1834

6. sn-Glycero-3-phosphocholine glycerophosphohydrolase (MNXR2802_i), EC 3.1.4.2, 3.1.4.46
   H2O + L-alpha-glycerophosphocholine <-> H(+) + sn-glycerol 3-phosphate(2-) + choline  (intracellular)
   Genes: Sinf_1603

7. CDP-diacylglycerol:sn-glycerol-3-phosphate 3-phosphatidyltransferase (MNXR1099_i), EC 2.7.8.5
   H(+) + CMP + 3-(3-sn-phosphatidyl)-sn-glycerol 1-phosphate <-> a CDP-diacylglycerol + sn-glycerol 3-phosphate(2-)  (intracellular)
   Genes: Sinf_1948

8. CTP:phosphatidate cytidyltransferase (MNXR5890_i), EC 2.7.7.41
   H(+) + diphosphate(3-) + a CDP-diacylglycerol <-> H(+) + a 1,2-diacylglycerol-3-phosphate + CTP(3-)  (intracellular)
   Genes: Sinf_0212

9. ATP:1,2-diacylglycerol 3-phosphotransferase (MNXR1417_i), EC 2.7.1.107
   H(+) + a 1,2-diacylglycerol-3-phosphate + ADP <-> ATP + 1,2-diacyl-sn-glycerol  (intracellular)
   Genes: Sinf_1441

10. 1,2-diacyl-sn-glycerol 3-phosphate phosphohydrolase (MNXR4097_i), EC 3.1.3.4, 3.1.3.81
   1,2-diacyl-sn-glycerol + phosphate <-> a 1,2-diacylglycerol-3-phosphate + H2O  (intracellular)
   Genes: Sinf_1441

11. CTP:1,2-diacyl-sn-glycerol 3-phosphotransferase (MNXR61271_i), EC 2.7.1.174
   H(+) + a 1,2-diacylglycerol-3-phosphate + CDP <-> 1,2-diacyl-sn-glycerol + CTP(3-)  (intracellular)
   Genes: Sinf_1441

12. CDP-diacylglycerol:phosphatidylglycerol 3-phosphatidyltransferase (MNXR59314_i), EC 2.7.8.-, 2.7.8.5
   H(+) + CMP + a cardiolipin <-> a CDP-diacylglycerol + sn-glycerol 3-phosphate(2-)  (intracellular)
   Genes: Sinf_0958

13. R07390 (MNXR56282_i), EC 2.7.8.-
   alditol + a cardiolipin <-> 2 sn-glycerol 3-phosphate(2-)  (intracellular)
   Genes: Sinf_0958

Genes: Sinf_0540, Sinf_0741, Sinf_1441, Sinf_1603, Sinf_1834, Sinf_0212, Sinf_1948, Sinf_0958